One subsystem of Model Exported from COBRA Toolbox (Robaina/cgem_galapagos), a genome-scale metabolic model of Prochlorococcus marinus subsp. pastoris str. CCMP1986: 8 reactions and 4 genes.

1. 5-methyltetrahydrofolate:ferredoxin oxidoreductase
   2 H+ + 2 Reduced ferredoxin + 5_10-Methylenetetrahydrofolate <=> 2 Oxidized ferredoxin + 5-Methyltetrahydrofolate  (cytoplasm)
   Genes: COBRAProtein52 [PMM0153]

2. 5,10-methylenetetrahydrofolate:NADP+ oxidoreductase
   NADP+ + 5_10-Methylenetetrahydrofolate <=> NADPH + 5_10-Methenyltetrahydrofolate  (cytoplasm)
   Genes: COBRAProtein373 [PMM1069]

3. 5,10-Methenyltetrahydrofolate 5-hydrolase
   H2O + 5_10-Methenyltetrahydrofolate <=> H+ + 10-Formyltetrahydrofolate  (cytoplasm)
   Genes: COBRAProtein373 [PMM1069]

4. Formate:tetrahydrofolate ligase
   ATP + Formate + Tetrahydrofolate <=> ADP + Orthophosphate + 10-Formyltetrahydrofolate  (cytoplasm)
   Genes: COBRAProtein373 [PMM1069] and COBRAProtein563 [PMM1702]

5. 10-Formyltetrahydrofolate:L-methionyl-tRNA N-formyltransferase
   10-Formyltetrahydrofolate + L-Methionyl-tRNA <=> H+ + Tetrahydrofolate + N-Formylmethionyl-tRNA  (cytoplasm)
   Genes: COBRAProtein307 [PMM0841]

6. 5,6,7,8-tetrahydrofolate:NADP+ oxidoreductase
   NADP+ + Tetrahydrofolate <=> NADPH + H+ + Dihydrofolate  (cytoplasm)

7. 5-methyltetrahydrofolate:NADP+ oxidoreductase
   NADPH + H+ + 5_10-Methylenetetrahydrofolate => NADP+ + 5-Methyltetrahydrofolate  (cytoplasm)
   Genes: COBRAProtein52 [PMM0153]

8. 5-methyltetrahydrofolate:NAD+ oxidoreductase
   NADH + H+ + 5_10-Methylenetetrahydrofolate => NAD+ + 5-Methyltetrahydrofolate  (cytoplasm)
   Genes: COBRAProtein52 [PMM0153]

Genes: COBRAProtein373, COBRAProtein563, COBRAProtein52, COBRAProtein307

Subsystem: One carbon pool by folate